Pathway: Biosynthesis of amino acids - Phocaeicola dorei HS1_L_3_B_079
KEGG pathway bdh01230
Organism: Phocaeicola dorei HS1_L_3_B_079 (Prokaryotes > Bacteria > Bacteroidota > Phocaeicola)
Genes are placed on KEGG's reference pathway by orthology. The organism may not use every step.
Class: Pathway map

Valine/isoleucine biosynthesis, pyruvate => valine / 2-oxobutanoate => isoleucine (module M00019, complete in this genome)
(1) Pyruvate => (S)-2-Acetolactate. (S)-2-Acetolactate + CO2 <=> 2 Pyruvate (R00226, EC 2.2.1.6). Catalysed by acetolactate synthase I/II/III large subunit: GV66_13630; acetolactate synthase I/III small subunit: GV66_13635.
(2) (S)-2-Acetolactate <=> 3-Hydroxy-3-methyl-2-oxobutanoic acid (R05071, EC 1.1.1.86). Catalysed by ketol-acid reductoisomerase: GV66_13645.
(3) 3-Hydroxy-3-methyl-2-oxobutanoic acid => (R)-2,3-Dihydroxy-3-methylbutanoate. (R)-2,3-Dihydroxy-3-methylbutanoate + NADP+ <=> 3-Hydroxy-3-methyl-2-oxobutanoic acid + NADPH + H+ (R04440, EC 1.1.1.86). Catalysed by ketol-acid reductoisomerase: GV66_13645.
  Alternative to steps 2-3: (S)-2-Acetolactate => (R)-2,3-Dihydroxy-3-methylbutanoate. (R)-2,3-Dihydroxy-3-methylbutanoate + NADP+ <=> (S)-2-Acetolactate + NADPH + H+ (R04439, EC 1.1.1.86). Catalysed by ketol-acid reductoisomerase: GV66_13645.
(4) (R)-2,3-Dihydroxy-3-methylbutanoate => 3-Methyl-2-oxobutanoic acid. (R)-2,3-Dihydroxy-3-methylbutanoate <=> 3-Methyl-2-oxobutanoic acid + H2O (R04441, EC 4.2.1.9). Catalysed by dihydroxy-acid dehydratase: GV66_13625.
(5) 3-Methyl-2-oxobutanoic acid <=> L-Valine. L-Valine + 2-Oxoglutarate <=> 3-Methyl-2-oxobutanoic acid + L-Glutamate (R01214, EC 2.6.1.42). Catalysed by branched-chain amino acid aminotransferase: GV66_01505.
(6) New starting compound: 2-Oxobutanoate => (S)-2-Aceto-2-hydroxybutanoate. Pyruvate + 2-Oxobutanoate <=> (S)-2-Aceto-2-hydroxybutanoate + CO2 (R08648, EC 2.2.1.6). Catalysed by acetolactate synthase I/II/III large subunit: GV66_13630; acetolactate synthase I/III small subunit: GV66_13635.
(7) (S)-2-Aceto-2-hydroxybutanoate <=> (R)-3-Hydroxy-3-methyl-2-oxopentanoate (R05069, EC 1.1.1.86). Catalysed by ketol-acid reductoisomerase: GV66_13645.
(8) (R)-3-Hydroxy-3-methyl-2-oxopentanoate => (R)-2,3-Dihydroxy-3-methylpentanoate. (R)-2,3-Dihydroxy-3-methylpentanoate + NADP+ <=> (R)-3-Hydroxy-3-methyl-2-oxopentanoate + NADPH + H+ (R05068, EC 1.1.1.86). Catalysed by ketol-acid reductoisomerase: GV66_13645.
(9) (R)-2,3-Dihydroxy-3-methylpentanoate => (S)-3-Methyl-2-oxopentanoic acid. (R)-2,3-Dihydroxy-3-methylpentanoate <=> (S)-3-Methyl-2-oxopentanoic acid + H2O (R05070, EC 4.2.1.9). Catalysed by dihydroxy-acid dehydratase: GV66_13625.
(10) (S)-3-Methyl-2-oxopentanoic acid <=> L-Isoleucine. L-Isoleucine + 2-Oxoglutarate <=> (S)-3-Methyl-2-oxopentanoic acid + L-Glutamate (R02199, EC 2.6.1.42). Catalysed by branched-chain amino acid aminotransferase: GV66_01505.

Lysine biosynthesis, DAP aminotransferase pathway, aspartate => lysine (module M00527, complete in this genome)
(1) L-Aspartate => 4-Phospho-L-aspartate. ATP + L-Aspartate <=> ADP + 4-Phospho-L-aspartate (R00480, EC 2.7.2.4). Catalysed by aspartate kinase: GV66_17590, GV66_20555; bifunctional aspartokinase / homoserine dehydrogenase 1: GV66_10565.
(2) 4-Phospho-L-aspartate => L-Aspartate 4-semialdehyde. L-Aspartate 4-semialdehyde + Orthophosphate + NADP+ <=> 4-Phospho-L-aspartate + NADPH + H+ (R02291, EC 1.2.1.11). Catalysed by aspartate-semialdehyde dehydrogenase: GV66_01190.
(3) L-Aspartate 4-semialdehyde => (2S,4S)-4-Hydroxy-2,3,4,5-tetrahydrodipicolinate. L-Aspartate 4-semialdehyde + Pyruvate <=> (2S,4S)-4-Hydroxy-2,3,4,5-tetrahydrodipicolinate + H2O (R10147, EC 4.3.3.7). Catalysed by 4-hydroxy-tetrahydrodipicolinate synthase: GV66_17815.
(4) (2S,4S)-4-Hydroxy-2,3,4,5-tetrahydrodipicolinate => 2,3,4,5-Tetrahydrodipicolinate. 2,3,4,5-Tetrahydrodipicolinate + NAD+ + H2O <=> (2S,4S)-4-Hydroxy-2,3,4,5-tetrahydrodipicolinate + NADH + H+ (R04198, EC 1.17.1.8). Catalysed by 4-hydroxy-tetrahydrodipicolinate reductase: GV66_05270. Alternatively: 2,3,4,5-Tetrahydrodipicolinate + NADP+ + H2O <=> (2S,4S)-4-Hydroxy-2,3,4,5-tetrahydrodipicolinate + NADPH + H+ (R04199, EC 1.17.1.8). Catalysed by 4-hydroxy-tetrahydrodipicolinate reductase: GV66_05270.
(5) 2,3,4,5-Tetrahydrodipicolinate => LL-2,6-Diaminoheptanedioate. LL-2,6-Diaminoheptanedioate + 2-Oxoglutarate <=> 2,3,4,5-Tetrahydrodipicolinate + L-Glutamate + H2O (R07613, EC 2.6.1.83). Catalysed by LL-diaminopimelate aminotransferase: GV66_10635, GV66_15230.
(6) LL-2,6-Diaminoheptanedioate <=> meso-2,6-Diaminoheptanedioate (R02735, EC 5.1.1.7). Catalysed by diaminopimelate epimerase: GV66_15235.
(7) meso-2,6-Diaminoheptanedioate => L-Lysine. meso-2,6-Diaminoheptanedioate <=> L-Lysine + CO2 (R00451, EC 4.1.1.20). Catalysed by diaminopimelate decarboxylase: GV66_20560, GV66_21485.

Histidine biosynthesis, PRPP => histidine (module M00026, complete in this genome)
(1) 5-Phospho-alpha-D-ribose 1-diphosphate => 1-(5-Phospho-D-ribosyl)-ATP. 1-(5-Phospho-D-ribosyl)-ATP + Diphosphate <=> ATP + 5-Phospho-alpha-D-ribose 1-diphosphate (R01071, EC 2.4.2.17). Catalysed by ATP phosphoribosyltransferase: GV66_12310.
(2) 1-(5-Phospho-D-ribosyl)-ATP => Phosphoribosyl-AMP. 1-(5-Phospho-D-ribosyl)-ATP + H2O <=> Phosphoribosyl-AMP + Diphosphate (R04035, EC 3.6.1.31). Catalysed by phosphoribosyl-AMP cyclohydrolase / phosphoribosyl-ATP pyrophosphohydrolase: GV66_20545.
(3) Phosphoribosyl-AMP => 5-(5-Phospho-D-ribosylaminoformimino)-1-(5-phosphoribosyl)-imidazole-4-carboxamide. Phosphoribosyl-AMP + H2O <=> 5-(5-Phospho-D-ribosylaminoformimino)-1-(5-phosphoribosyl)-imidazole-4-carboxamide (R04037, EC 3.5.4.19). Catalysed by phosphoribosyl-AMP cyclohydrolase / phosphoribosyl-ATP pyrophosphohydrolase: GV66_20545.
(4) 5-(5-Phospho-D-ribosylaminoformimino)-1-(5-phosphoribosyl)-imidazole-4-carboxamide <=> N-(5'-Phospho-D-1'-ribulosylformimino)-5-amino-1-(5''-phospho-D-ribosyl)-4-imidazolecarboxamide (R04640, EC 5.3.1.16). Catalysed by phosphoribosylformimino-5-aminoimidazole carboxamide ribotide isomerase: GV66_20535.
(5) N-(5'-Phospho-D-1'-ribulosylformimino)-5-amino-1-(5''-phospho-D-ribosyl)-4-imidazolecarboxamide => D-erythro-1-(Imidazol-4-yl)glycerol 3-phosphate. N-(5'-Phospho-D-1'-ribulosylformimino)-5-amino-1-(5''-phospho-D-ribosyl)-4-imidazolecarboxamide + L-Glutamine <=> D-erythro-1-(Imidazol-4-yl)glycerol 3-phosphate + 1-(5'-Phosphoribosyl)-5-amino-4-imidazolecarboxamide + L-Glutamate (R04558, EC 4.3.2.10). Catalysed by imidazole glycerol-phosphate synthase subunit HisF: GV66_20540; imidazole glycerol-phosphate synthase subunit HisH: hisH (GV66_20530).
(6) D-erythro-1-(Imidazol-4-yl)glycerol 3-phosphate => 3-(Imidazol-4-yl)-2-oxopropyl phosphate. D-erythro-1-(Imidazol-4-yl)glycerol 3-phosphate <=> 3-(Imidazol-4-yl)-2-oxopropyl phosphate + H2O (R03457, EC 4.2.1.19). Catalysed by imidazoleglycerol-phosphate dehydratase / histidinol-phosphatase: GV66_12325.
(7) 3-(Imidazol-4-yl)-2-oxopropyl phosphate => L-Histidinol phosphate. L-Histidinol phosphate + 2-Oxoglutarate <=> 3-(Imidazol-4-yl)-2-oxopropyl phosphate + L-Glutamate (R03243, EC 2.6.1.9). Catalysed by histidinol-phosphate aminotransferase: GV66_12320.
(8) L-Histidinol phosphate => L-Histidinol. L-Histidinol phosphate + H2O <=> L-Histidinol + Orthophosphate (R03013, EC 3.1.3.15). Catalysed by imidazoleglycerol-phosphate dehydratase / histidinol-phosphatase: GV66_12325.
(9) L-Histidinol => L-Histidinal. L-Histidinol + NAD+ <=> L-Histidinal + NADH + H+ (R03012, EC 1.1.1.23). Catalysed by histidinol dehydrogenase: GV66_12315.
(10) L-Histidinal => L-Histidine. L-Histidinal + H2O + NAD+ <=> L-Histidine + NADH + H+ (R01163, EC 1.1.1.23). Catalysed by histidinol dehydrogenase: GV66_12315.

Tryptophan biosynthesis, chorismate => tryptophan (module M00023, complete in this genome)
(1) Chorismate => Anthranilate. Chorismate + Ammonia <=> Anthranilate + Pyruvate + H2O (R00985, EC 4.1.3.27). Catalysed by anthranilate synthase component I: GV66_21740; anthranilate synthase component II: GV66_21745. Alternatively: Chorismate + L-Glutamine <=> Anthranilate + Pyruvate + L-Glutamate (R00986, EC 4.1.3.27). Catalysed by anthranilate synthase component I: GV66_21740; anthranilate synthase component II: GV66_21745.
(2) Anthranilate => N-(5-Phospho-D-ribosyl)anthranilate. N-(5-Phospho-D-ribosyl)anthranilate + Diphosphate <=> Anthranilate + 5-Phospho-alpha-D-ribose 1-diphosphate (R01073, EC 2.4.2.18). Catalysed by anthranilate phosphoribosyltransferase: GV66_21750.
(3) N-(5-Phospho-D-ribosyl)anthranilate <=> 1-(2-Carboxyphenylamino)-1-deoxy-D-ribulose 5-phosphate (R03509, EC 5.3.1.24). Catalysed by phosphoribosylanthranilate isomerase: GV66_21760.
(4) 1-(2-Carboxyphenylamino)-1-deoxy-D-ribulose 5-phosphate => Indoleglycerol phosphate. 1-(2-Carboxyphenylamino)-1-deoxy-D-ribulose 5-phosphate <=> Indoleglycerol phosphate + CO2 + H2O (R03508, EC 4.1.1.48). Catalysed by indole-3-glycerol phosphate synthase: GV66_21755.
(5) Indoleglycerol phosphate => L-Tryptophan. L-Serine + Indoleglycerol phosphate <=> L-Tryptophan + D-Glyceraldehyde 3-phosphate + H2O (R02722, EC 4.2.1.20). Catalysed by tryptophan synthase alpha chain: GV66_21765; tryptophan synthase beta chain: GV66_21735; tryptophan synthase beta chain: GV66_12825.

Glycolysis, core module involving three-carbon compounds (module M00002, complete in this genome)
(1) Glycerone phosphate <=> D-Glyceraldehyde 3-phosphate. D-Glyceraldehyde 3-phosphate <=> Glycerone phosphate (R01015, EC 5.3.1.1). Catalysed by triosephosphate isomerase (TIM): GV66_02535.
(2) D-Glyceraldehyde 3-phosphate <=> 3-Phospho-D-glyceroyl phosphate. D-Glyceraldehyde 3-phosphate + Orthophosphate + NAD+ <=> 3-Phospho-D-glyceroyl phosphate + NADH + H+ (R01061, EC 1.2.1.12). Catalysed by glyceraldehyde 3-phosphate dehydrogenase (phosphorylating): GV66_18595.
(3) 3-Phospho-D-glyceroyl phosphate <=> 3-Phospho-D-glycerate. ATP + 3-Phospho-D-glycerate <=> ADP + 3-Phospho-D-glyceroyl phosphate (R01512, EC 2.7.2.3). Catalysed by phosphoglycerate kinase: pgk (GV66_11200).
(4) 3-Phospho-D-glycerate <=> 2-Phospho-D-glycerate. 2-Phospho-D-glycerate <=> 3-Phospho-D-glycerate (R01518, EC 5.4.2.11, 5.4.2.12). Catalysed by 2,3-bisphosphoglycerate-dependent phosphoglycerate mutase: gpmA (GV66_09680); 2,3-bisphosphoglycerate-independent phosphoglycerate mutase: GV66_04565; 2,3-bisphosphoglycerate-independent phosphoglycerate mutase: GV66_10570.
(5) 2-Phospho-D-glycerate <=> Phosphoenolpyruvate. 2-Phospho-D-glycerate <=> Phosphoenolpyruvate + H2O (R00658, EC 4.2.1.11). Catalysed by enolase 1/2/3: eno (GV66_04040), eno (GV66_14105).
(6) Phosphoenolpyruvate => Pyruvate. ATP + Pyruvate <=> ADP + Phosphoenolpyruvate (R00200, EC 2.7.1.40). Catalysed by pyruvate kinase: GV66_07545.

Pentose phosphate pathway, non-oxidative phase, fructose-6P => ribose-5P (module M00007, complete in this genome)
(1) D-Fructose 6-phosphate + D-Glyceraldehyde 3-phosphate <=> D-Erythrose 4-phosphate + D-Xylulose 5-phosphate (R01067, EC 2.2.1.1). Catalysed by transketolase: GV66_02060, GV66_02065, GV66_12070.
(2) D-Erythrose 4-phosphate + D-Fructose 6-phosphate <=> Sedoheptulose 7-phosphate + D-Glyceraldehyde 3-phosphate. Sedoheptulose 7-phosphate + D-Glyceraldehyde 3-phosphate <=> D-Erythrose 4-phosphate + D-Fructose 6-phosphate (R08575, EC 2.2.1.2). Catalysed by transaldolase: GV66_17970.
(3) Sedoheptulose 7-phosphate + D-Glyceraldehyde 3-phosphate <=> D-Ribose 5-phosphate + D-Xylulose 5-phosphate (R01641, EC 2.2.1.1). Catalysed by transketolase: GV66_02060, GV66_02065, GV66_12070.
(4) D-Xylulose 5-phosphate <=> D-Ribulose 5-phosphate. D-Ribulose 5-phosphate <=> D-Xylulose 5-phosphate (R01529, EC 5.1.3.1). Catalysed by ribulose-phosphate 3-epimerase: GV66_00235.
(5) D-Ribulose 5-phosphate <=> D-Ribose 5-phosphate. D-Ribose 5-phosphate <=> D-Ribulose 5-phosphate (R01056, EC 5.3.1.6). Catalysed by ribose 5-phosphate isomerase B: GV66_12065.

Isoleucine biosynthesis, pyruvate => 2-oxobutanoate (module M00535, complete in this genome)
(1) Pyruvate => (R)-2-Methylmalate. Acetyl-CoA + Pyruvate + H2O <=> (R)-2-Methylmalate + CoA (R07399, EC 2.3.3.21). Catalysed by (R)-citramalate synthase: GV66_10350.
(2) (R)-2-Methylmalate => 2-Methylmaleate. (R)-2-Methylmalate <=> 2-Methylmaleate + H2O (R03896, EC 4.2.1.35). Catalysed by 3-isopropylmalate/(R)-2-methylmalate dehydratase large subunit: GV66_10340; 3-isopropylmalate/(R)-2-methylmalate dehydratase small subunit: GV66_10345.
(3) 2-Methylmaleate => D-erythro-3-Methylmalate. 2-Methylmaleate + H2O <=> D-erythro-3-Methylmalate (R03898, EC 4.2.1.35). Catalysed by 3-isopropylmalate/(R)-2-methylmalate dehydratase large subunit: GV66_10340; 3-isopropylmalate/(R)-2-methylmalate dehydratase small subunit: GV66_10345.
(4) D-erythro-3-Methylmalate => 2-Oxobutanoate. 2-Oxobutanoate + CO2 + NADH + H+ <=> D-erythro-3-Methylmalate + NAD+ (R00994, EC 1.1.1.85). Catalysed by 3-isopropylmalate dehydrogenase: GV66_10355.

Serine biosynthesis, glycerate-3P => serine (module M00020, complete in this genome)
(1) 3-Phospho-D-glycerate <=> 3-Phosphonooxypyruvate. 3-Phospho-D-glycerate + NAD+ <=> 3-Phosphonooxypyruvate + NADH + H+ (R01513, EC 1.1.1.95). Catalysed by D-3-phosphoglycerate dehydrogenase / 2-oxoglutarate reductase: GV66_17480.
(2) 3-Phosphonooxypyruvate <=> O-Phospho-L-serine. O-Phospho-L-serine + 2-Oxoglutarate <=> 3-Phosphonooxypyruvate + L-Glutamate (R04173, EC 2.6.1.52). Catalysed by phosphoserine aminotransferase: GV66_17475.
(3) O-Phospho-L-serine => L-Serine. O-Phospho-L-serine + H2O <=> L-Serine + Orthophosphate (R00582, EC 3.1.3.3). Catalysed by phosphoserine phosphatase: GV66_17110.

Citrate cycle, first carbon oxidation, oxaloacetate => 2-oxoglutarate (module M00010, complete in this genome)
(1) Oxaloacetate + Acetyl-CoA => Citrate. Citrate + CoA <=> Acetyl-CoA + H2O + Oxaloacetate (R00351, EC 2.3.3.5). Catalysed by 2-methylcitrate synthase: GV66_10090.
(2) Citrate => Isocitrate. Citrate <=> cis-Aconitate + H2O (R01325, EC 4.2.1.3). Catalysed by aconitate hydratase A / 2-methylisocitrate dehydratase: GV66_10080. Then: Isocitrate <=> cis-Aconitate + H2O (R01900, EC 4.2.1.3). Catalysed by aconitate hydratase A / 2-methylisocitrate dehydratase: GV66_10080. Alternatively: Citrate <=> Isocitrate (R01324, EC 4.2.1.3). Catalysed by aconitate hydratase A / 2-methylisocitrate dehydratase: GV66_10080.
(3) Isocitrate => 2-Oxoglutarate. Isocitrate + NADP+ <=> Oxalosuccinate + NADPH + H+ (R01899, EC 1.1.1.42). Catalysed by isocitrate dehydrogenase: GV66_10085. Then: Oxalosuccinate <=> 2-Oxoglutarate + CO2 (R00268, EC 1.1.1.42). Catalysed by isocitrate dehydrogenase: GV66_10085. Alternatively: Isocitrate + NADP+ <=> 2-Oxoglutarate + CO2 + NADPH + H+ (R00267, EC 1.1.1.42). Catalysed by isocitrate dehydrogenase: GV66_10085.

Proline biosynthesis, glutamate => proline (module M00015, complete in this genome)
(1) L-Glutamate => L-Glutamyl 5-phosphate. ATP + L-Glutamate <=> ADP + L-Glutamyl 5-phosphate (R00239, EC 2.7.2.11). Catalysed by glutamate 5-kinase: GV66_02960.
(2) L-Glutamyl 5-phosphate => L-Glutamate 5-semialdehyde. L-Glutamate 5-semialdehyde + Orthophosphate + NADP+ <=> L-Glutamyl 5-phosphate + NADPH + H+ (R03313, EC 1.2.1.41). Catalysed by glutamate-5-semialdehyde dehydrogenase: GV66_02955.
(3) L-Glutamate 5-semialdehyde => (S)-1-Pyrroline-5-carboxylate. L-Glutamate 5-semialdehyde <=> (S)-1-Pyrroline-5-carboxylate + H2O (R03314). Non-enzymatic.
(4) (S)-1-Pyrroline-5-carboxylate => L-Proline. L-Proline + NADP+ <=> (S)-1-Pyrroline-5-carboxylate + NADPH + H+ (R01251, EC 1.5.1.2). Catalysed by pyrroline-5-carboxylate reductase: GV66_03120.

Cysteine biosynthesis, serine => cysteine (module M00021, complete in this genome)
(1) L-Serine => O-Acetyl-L-serine. L-Serine + Acetyl-CoA <=> O-Acetyl-L-serine + CoA (R00586, EC 2.3.1.30). Catalysed by serine O-acetyltransferase: GV66_06295.
(2) O-Acetyl-L-serine + Hydrogen sulfide => L-Cysteine. O-Acetyl-L-serine + Hydrogen sulfide <=> L-Cysteine + Acetate (R00897, EC 2.5.1.47). Catalysed by cysteine synthase: GV66_02265.

Methionine biosynthesis, aspartate => homoserine => methionine (module M00017, partly present)
(1) L-Aspartate => 4-Phospho-L-aspartate. Reaction R00480 (GV66_17590, GV66_20555, GV66_10565), as in step 1 of module M00527.
(2) 4-Phospho-L-aspartate => L-Aspartate 4-semialdehyde. Reaction R02291 (GV66_01190), as in step 2 of module M00527.
(3) L-Aspartate 4-semialdehyde => L-Homoserine. L-Homoserine + NAD+ <=> L-Aspartate 4-semialdehyde + NADH + H+ (R01773, EC 1.1.1.3). Catalysed by bifunctional aspartokinase / homoserine dehydrogenase 1: GV66_10565. Alternatively: L-Homoserine + NADP+ <=> L-Aspartate 4-semialdehyde + NADPH + H+ (R01775, EC 1.1.1.3). Catalysed by bifunctional aspartokinase / homoserine dehydrogenase 1: GV66_10565.
(4) L-Homoserine => O-Succinyl-L-homoserine. Succinyl-CoA + L-Homoserine <=> CoA + O-Succinyl-L-homoserine (R01777, EC 2.3.1.46). Catalysed by homoserine O-succinyltransferase/O-acetyltransferase: GV66_10495.
(5) O-Succinyl-L-homoserine => L-Cystathionine. Reaction R03260. No gene is listed for this step.
(6) From the product of step 3: L-Homoserine => O-Phospho-L-homoserine. Reaction R01771. No gene is listed for this step.
(7) O-Phospho-L-homoserine => L-Cystathionine. Reaction R13363. No gene is listed for this step.
(8) L-Cystathionine => L-Homocysteine. L-Cystathionine + H2O <=> L-Homocysteine + Ammonia + Pyruvate (R01286, EC 4.4.1.13). Catalysed by cysteine-S-conjugate beta-lyase: GV66_10655, GV66_20185.
(9) L-Homocysteine => L-Methionine. Reaction R00946 or R04405. No gene is listed for this step.

Arginine biosynthesis, glutamate => acetylcitrulline => arginine (module M00845, partly present)
(1) L-Glutamate => N-Acetyl-L-glutamate. Reaction R00259. No gene is listed for this step.
(2) N-Acetyl-L-glutamate => N-Acetyl-L-glutamate 5-phosphate. ATP + N-Acetyl-L-glutamate <=> ADP + N-Acetyl-L-glutamate 5-phosphate (R02649, EC 2.7.2.8). Catalysed by acetylglutamate kinase: GV66_04750.
(3) N-Acetyl-L-glutamate 5-phosphate => N-Acetyl-L-glutamate 5-semialdehyde. N-Acetyl-L-glutamate 5-semialdehyde + Orthophosphate + NADP+ <=> N-Acetyl-L-glutamate 5-phosphate + NADPH + H+ (R03443, EC 1.2.1.38). Catalysed by N-acetyl-gamma-glutamyl-phosphate reductase: GV66_03130.
(4) N-Acetyl-L-glutamate 5-semialdehyde => N-Acetylornithine. N-Acetylornithine + 2-Oxoglutarate <=> N-Acetyl-L-glutamate 5-semialdehyde + L-Glutamate (R02283, EC 2.6.1.11). Catalysed by acetylornithine/N-succinyldiaminopimelate aminotransferase: GV66_03125.
(5) N-Acetylornithine + Carbamoyl phosphate => N-Acetyl-L-citrulline. Reaction R07245. No gene is listed for this step.
(6) N-Acetyl-L-citrulline => L-Citrulline. N-Acetyl-L-citrulline + H2O <=> Acetate + L-Citrulline (R09107, EC 3.5.1.16). Catalysed by acetylornithine deacetylase: GV66_07960.
(7) L-Citrulline + L-Aspartate => N-(L-Arginino)succinate. ATP + L-Citrulline + L-Aspartate <=> AMP + Diphosphate + N-(L-Arginino)succinate (R01954, EC 6.3.4.5). Catalysed by argininosuccinate synthase: GV66_03135.
(8) N-(L-Arginino)succinate => L-Arginine + Fumarate. N-(L-Arginino)succinate <=> Fumarate + L-Arginine (R01086, EC 4.3.2.1). Catalysed by argininosuccinate lyase: GV66_07630.

Shikimate pathway, phosphoenolpyruvate + erythrose-4P => chorismate (module M00022, partly present)
(1) Phosphoenolpyruvate + D-Erythrose 4-phosphate => 2-Dehydro-3-deoxy-D-arabino-heptonate 7-phosphate. Reaction R01826. No gene is listed for this step.
(2) 2-Dehydro-3-deoxy-D-arabino-heptonate 7-phosphate => 3-Dehydroquinate. 2-Dehydro-3-deoxy-D-arabino-heptonate 7-phosphate <=> 3-Dehydroquinate + Orthophosphate (R03083, EC 4.2.3.4). Catalysed by 3-dehydroquinate synthase: GV66_09775.
(3) 3-Dehydroquinate => 3-Dehydroshikimate. 3-Dehydroquinate <=> 3-Dehydroshikimate + H2O (R03084, EC 4.2.1.10). Catalysed by 3-dehydroquinate dehydratase II: GV66_07540.
(4) 3-Dehydroshikimate => Shikimate. Reaction R02413. No gene is listed for this step.
(5) Shikimate => Shikimate 3-phosphate. ATP + Shikimate <=> ADP + Shikimate 3-phosphate (R02412, EC 2.7.1.71). Catalysed by shikimate kinase: GV66_04760.
(6) Shikimate 3-phosphate => 5-O-(1-Carboxyvinyl)-3-phosphoshikimate. Phosphoenolpyruvate + Shikimate 3-phosphate <=> Orthophosphate + 5-O-(1-Carboxyvinyl)-3-phosphoshikimate (R03460, EC 2.5.1.19). Catalysed by 3-phosphoshikimate 1-carboxyvinyltransferase: GV66_09670.
(7) 5-O-(1-Carboxyvinyl)-3-phosphoshikimate => Chorismate. 5-O-(1-Carboxyvinyl)-3-phosphoshikimate <=> Chorismate + Orthophosphate (R01714, EC 4.2.3.5). Catalysed by chorismate synthase: GV66_13555.

Phenylalanine biosynthesis, chorismate => phenylpyruvate => phenylalanine (module M00024, partly present)
(1) Chorismate <=> Prephenate (R01715, EC 5.4.99.5). Catalysed by chorismate mutase: GV66_10630.
(2) Prephenate => Phenylpyruvate. Prephenate <=> Phenylpyruvate + H2O + CO2 (R01373, EC 4.2.1.51). Catalysed by prephenate dehydratase: GV66_10640.
(3) Phenylpyruvate => L-Phenylalanine. L-Phenylalanine + 2-Oxoglutarate <=> Phenylpyruvate + L-Glutamate (R00694, EC 2.6.1.1, 2.6.1.9). Catalysed by aspartate aminotransferase: GV66_00830, GV66_20595; histidinol-phosphate aminotransferase: GV66_12320.

Cysteine biosynthesis, methionine => cysteine (module M00609, partly present)
(1) L-Methionine => S-Adenosyl-L-methionine. Orthophosphate + Diphosphate + S-Adenosyl-L-methionine <=> ATP + L-Methionine + H2O (R00177, EC 2.5.1.6). Catalysed by S-adenosylmethionine synthetase: GV66_05695.
(2) S-Adenosyl-L-methionine => S-Adenosyl-L-homocysteine. Reaction R10404. No gene is listed for this step.
(3) S-Adenosyl-L-homocysteine => S-Ribosyl-L-homocysteine. S-Adenosyl-L-homocysteine + H2O <=> S-Ribosyl-L-homocysteine + Adenine (R00194, EC 3.2.2.9). Catalysed by adenosylhomocysteine nucleosidase: GV66_07405.
(4) S-Ribosyl-L-homocysteine => L-Homocysteine. S-Ribosyl-L-homocysteine <=> (S)-4,5-Dihydroxypentane-2,3-dione + L-Homocysteine (R01291, EC 4.4.1.21). Catalysed by S-ribosylhomocysteine lyase: GV66_07400.
(5) L-Homocysteine => L-Cystathionine. Reaction R10305. No gene is listed for this step.
(6) L-Cystathionine => L-Cysteine. Reaction R01001. No gene is listed for this step.

Formaldehyde assimilation, ribulose monophosphate pathway (module M00345, partly present)
(1) D-Ribulose 5-phosphate + Formaldehyde <=> D-arabino-Hex-3-ulose 6-phosphate. Reaction R05338. No gene is listed for this step.
(2) D-arabino-Hex-3-ulose 6-phosphate <=> D-Fructose 6-phosphate. Reaction R05339. No gene is listed for this step.
(3) D-Fructose 6-phosphate <=> D-Fructose 1,6-bisphosphate. ATP + D-Fructose 6-phosphate <=> ADP + D-Fructose 1,6-bisphosphate (R00756, EC 2.7.1.11). Catalysed by 6-phosphofructokinase 1: GV66_09960, GV66_10140, GV66_13085; ATP-dependent phosphofructokinase / diphosphate-dependent phosphofructokinase: GV66_06630.
(4) D-Fructose 1,6-bisphosphate <=> D-Glyceraldehyde 3-phosphate. D-Fructose 1,6-bisphosphate <=> Glycerone phosphate + D-Glyceraldehyde 3-phosphate (R01068, EC 4.1.2.13). Catalysed by fructose-bisphosphate aldolase, class II: GV66_08655; fructose-bisphosphate aldolase, class I: GV66_09675, GV66_13105.

Further reactions
  N-Succinyl-2-L-amino-6-oxoheptanedioate => N-Succinyl-LL-2,6-diaminoheptanedioate. N-Succinyl-LL-2,6-diaminoheptanedioate + 2-Oxoglutarate <=> N-Succinyl-2-L-amino-6-oxoheptanedioate + L-Glutamate (R04475, EC 2.6.1.17). Catalysed by acetylornithine/N-succinyldiaminopimelate aminotransferase: GV66_03125.
  L-2-Amino-6-oxoheptanedioate => meso-2,6-Diaminoheptanedioate. meso-2,6-Diaminoheptanedioate + NADP+ + H2O <=> L-2-Amino-6-oxoheptanedioate + Ammonia + NADPH + H+ (R02755, EC 1.4.1.16). Catalysed by diaminopimelate dehydrogenase: GV66_08595.
  L-Threonine => 2-Oxobutanoate. L-Threonine <=> 2-Oxobutanoate + Ammonia (R00996, EC 4.3.1.19). Catalysed by threonine dehydratase: GV66_20725.
  N-Acetylornithine => L-Ornithine. N-Acetylornithine + H2O <=> Acetate + L-Ornithine (R00669, EC 3.5.1.16). Catalysed by acetylornithine deacetylase: GV66_07960.
  L-Arginine => L-Ornithine + Urea. L-Arginine + H2O <=> L-Ornithine + Urea (R00551, EC 3.5.3.1). Catalysed by arginase: GV66_17550.
  O-Phospho-L-homoserine => L-Threonine. O-Phospho-L-homoserine + H2O <=> L-Threonine + Orthophosphate (R01466, EC 4.2.3.1). Catalysed by threonine synthase: GV66_10575.
  3-(4-Hydroxyphenyl)pyruvate => L-Tyrosine. L-Tyrosine + 2-Oxoglutarate <=> 3-(4-Hydroxyphenyl)pyruvate + L-Glutamate (R00734, EC 2.6.1.1, 2.6.1.9). Catalysed by aspartate aminotransferase: GV66_00830, GV66_20595; histidinol-phosphate aminotransferase: GV66_12320.
  L-Arogenate => L-Phenylalanine. L-Arogenate <=> L-Phenylalanine + H2O + CO2 (R00691, EC 4.2.1.51). Catalysed by prephenate dehydratase: GV66_10640.
  D-Ribose 5-phosphate => 5-Phospho-alpha-D-ribose 1-diphosphate. ATP + D-Ribose 5-phosphate <=> AMP + 5-Phospho-alpha-D-ribose 1-diphosphate (R01049, EC 2.7.6.1). Catalysed by ribose-phosphate pyrophosphokinase: GV66_18405.
  Pyruvate => Oxaloacetate. ATP + Pyruvate + HCO3- <=> ADP + Orthophosphate + Oxaloacetate (R00344, EC 6.4.1.1). Catalysed by pyruvate carboxylase subunit B: GV66_10160, GV66_18035.
  3-Methyl-2-oxobutanoic acid => alpha-Isopropylmalate. alpha-Isopropylmalate + CoA <=> Acetyl-CoA + 3-Methyl-2-oxobutanoic acid + H2O (R01213, EC 2.3.3.13). Catalysed by 2-isopropylmalate synthase: GV66_10335.
  alpha-Isopropylmalate => (2R,3S)-3-Isopropylmalate. (2R,3S)-3-Isopropylmalate <=> alpha-Isopropylmalate (R10170, EC 4.2.1.33). Catalysed by 3-isopropylmalate/(R)-2-methylmalate dehydratase large subunit: GV66_10340; 3-isopropylmalate/(R)-2-methylmalate dehydratase small subunit: GV66_10345.
  (2R,3S)-3-Isopropylmalate => 4-Methyl-2-oxopentanoate. (2R,3S)-3-Isopropylmalate + NAD+ <=> 4-Methyl-2-oxopentanoate + CO2 + NADH + H+ (R10052, EC 1.1.1.85). Catalysed by 3-isopropylmalate dehydrogenase: GV66_10355.
  L-Aspartate <=> Oxaloacetate. L-Aspartate + 2-Oxoglutarate <=> Oxaloacetate + L-Glutamate (R00355, EC 2.6.1.1). Catalysed by aspartate aminotransferase: GV66_00830, GV66_20595.
  L-Aspartate => L-Alanine. L-Aspartate <=> L-Alanine + CO2 (R00397, EC 4.1.1.12). Catalysed by aspartate 4-decarboxylase: GV66_11835.
  L-Aspartate => L-Asparagine. ATP + L-Aspartate + Ammonia <=> AMP + Diphosphate + L-Asparagine (R00483, EC 6.3.1.1). Catalysed by aspartate--ammonia ligase: GV66_22055.
  L-Aspartate => L-Asparagine. ATP + L-Aspartate + L-Glutamine + H2O <=> AMP + Diphosphate + L-Asparagine + L-Glutamate (R00578, EC 6.3.5.4). Catalysed by asparagine synthase (glutamine-hydrolysing): asnB (GV66_21295).
  L-Glutamate => L-Glutamine. ATP + L-Glutamate + Ammonia <=> ADP + Orthophosphate + L-Glutamine (R00253, EC 6.3.1.2). Catalysed by glutamine synthetase: GV66_15210, GV66_18300, GV66_18560.
  L-Glutamine => L-Glutamate. 2 L-Glutamate + NADP+ <=> L-Glutamine + 2-Oxoglutarate + NADPH + H+ (R00114, EC 1.4.1.13). Catalysed by glutamate synthase (NADPH) large chain: GV66_21285; glutamate synthase (NADPH) small chain: GV66_18940, GV66_21290.
  L-Threonine <=> Glycine. L-Threonine <=> Glycine + Acetaldehyde (R00751, EC 4.1.2.48). Catalysed by threonine aldolase: GV66_08785.
  Glycine <=> L-Serine. 5,10-Methylenetetrahydrofolate + Glycine + H2O <=> Tetrahydrofolate + L-Serine (R00945, EC 2.1.2.1). Catalysed by glycine hydroxymethyltransferase: glyA (GV66_18005).
  L-Serine => Pyruvate. L-Serine <=> Pyruvate + Ammonia (R00220, EC 4.3.1.17, 4.3.1.19). Catalysed by L-serine dehydratase: GV66_12850; threonine dehydratase: GV66_20725.
  (S)-1-Pyrroline-5-carboxylate => L-Proline. L-Proline + NAD+ <=> (S)-1-Pyrroline-5-carboxylate + NADH + H+ (R01248, EC 1.5.1.2). Catalysed by pyrroline-5-carboxylate reductase: GV66_03120.
  O-Phospho-L-serine => L-Cysteine. O-Phospho-L-serine + Hydrogen sulfide <=> L-Cysteine + Orthophosphate (R07274, EC 2.5.1.47). Catalysed by cysteine synthase: GV66_02265.
  L-Histidinol => L-Histidine. L-Histidinol + 2 NAD+ + H2O <=> L-Histidine + 2 NADH + 2 H+ (R01158, EC 1.1.1.23). Catalysed by histidinol dehydrogenase: GV66_12315.
  L-Leucine <=> 4-Methyl-2-oxopentanoate. L-Leucine + 2-Oxoglutarate <=> 4-Methyl-2-oxopentanoate + L-Glutamate (R01090, EC 2.6.1.42). Catalysed by branched-chain amino acid aminotransferase: GV66_01505.

Modules complete in this genome
  Lysine biosynthesis, DAP dehydrogenase pathway, aspartate => lysine (M00526)
  Lysine biosynthesis, DAP aminotransferase pathway, aspartate => lysine (M00527)
  Valine/isoleucine biosynthesis, pyruvate => valine / 2-oxobutanoate => isoleucine (M00019)
  Serine biosynthesis, glycerate-3P => serine (M00020)
  Cysteine biosynthesis, serine => cysteine (M00021)
  Tryptophan biosynthesis, chorismate => tryptophan (M00023)
  Histidine biosynthesis, PRPP => histidine (M00026)
  Citrate cycle, first carbon oxidation, oxaloacetate => 2-oxoglutarate (M00010)
  Glycolysis, core module involving three-carbon compounds (M00002)
  PRPP biosynthesis, ribose-5P => PRPP (M00005)
  Pentose phosphate pathway, non-oxidative phase, fructose-6P => ribose-5P (M00007)
  Proline biosynthesis, glutamate => proline (M00015)
  Isoleucine biosynthesis, pyruvate => 2-oxobutanoate (M00535)
  Isoleucine biosynthesis, threonine => 2-oxobutanoate => isoleucine (M00570)
  Leucine biosynthesis, 2-oxoisovalerate => 2-oxoisocaproate (M00432)
